AGORA2 Escherichia coli P0301867 5: Unassigned
Organism: Escherichia coli P0301867 5
5 reactions and 4 genes.

1. Propanoate:CoA ligase (AMP-forming) irreversible (r0318i)
   ATP + H+ + Propionate -> Propinol adenylate + Diphosphate  (cytosol)
   Genes: ECP03018675_RS24435

2. Propinol Adenylate:Coa Ligase (AMP-Forming) Ec:6.2.1.17 Ec:6.2.1.1 (r0220)
   Propinol adenylate + CoA <-> AMP + H+ + Propanoyl-CoA  (cytosol)
   Genes: ECP03018675_RS24435

3. ATP:(R)-Glycerate 3-Phosphotransferase Ec:2.7.1.31 (r0339)
   ATP + D-glycerate -> 3-Phospho-D-glycerate + ADP + H+  (cytosol)
   Genes: ECP03018675_RS04615

4. Isocitrate:NADP+ Oxidoreductase (Decarboxylating) Ec:1.1.1.42 (r0422)
   Isocitrate + NADP+ <-> oxalatosuccinate(3-) + H+ + NADPH  (cytosol)
   Genes: ECP03018675_RS27375 or ECP03018675_RS08080

5. Oxalosuccinate:NADP+ Oxidoreductase (Decarboxylating) Ec:1.1.1.42 (r0082)
   oxalatosuccinate(3-) + H+ -> 2-Oxoglutarate + CO2  (cytosol)
   Genes: ECP03018675_RS08080 or ECP03018675_RS27375